Pathway: Metabolic pathways - Salmonella bongori serovar 48:z41:-- (part 4 of 8)
KEGG pathway sbv01100
Organism: Salmonella bongori serovar 48:z41:-- (Prokaryotes > Bacteria > Enterobacteria > Salmonella)
The steps and any description are KEGG's general ones. This genome's genes are matched to them by orthology.

Leucine biosynthesis, 2-oxoisovalerate => 2-oxoisocaproate (module M00432, complete in this genome):
(1) 3-Methyl-2-oxobutanoic acid + Acetyl-CoA <=> alpha-Isopropylmalate. alpha-Isopropylmalate + CoA <=> Acetyl-CoA + 3-Methyl-2-oxobutanoic acid + H2O (R01213, EC 2.3.3.13). Catalysed by 2-isopropylmalate synthase: N643_00485.
(2) alpha-Isopropylmalate => (2R,3S)-3-Isopropylmalate. alpha-Isopropylmalate <=> 2-Isopropylmaleate + H2O (R03968, EC 4.2.1.33). Catalysed by 3-isopropylmalate/(R)-2-methylmalate dehydratase large subunit: N643_00475; 3-isopropylmalate/(R)-2-methylmalate dehydratase small subunit: leuD (N643_00470). Then: (2R,3S)-3-Isopropylmalate <=> 2-Isopropylmaleate + H2O (R04001, EC 4.2.1.33). Catalysed by 3-isopropylmalate/(R)-2-methylmalate dehydratase large subunit: N643_00475; 3-isopropylmalate/(R)-2-methylmalate dehydratase small subunit: leuD.
(3) (2R,3S)-3-Isopropylmalate <=> 4-Methyl-2-oxopentanoate. (2R,3S)-3-Isopropylmalate + NAD+ <=> (2S)-2-Isopropyl-3-oxosuccinate + NADH + H+ (R04426, EC 1.1.1.85). Catalysed by 3-isopropylmalate dehydrogenase: N643_00480. Then: 4-Methyl-2-oxopentanoate + CO2 <=> (2S)-2-Isopropyl-3-oxosuccinate (R01652). Non-enzymatic.

Fatty acid biosynthesis, initiation (module M00082, complete in this genome):
(1) Acetyl-CoA <=> Malonyl-CoA. ATP + Acetyl-CoA + HCO3- <=> ADP + Orthophosphate + Malonyl-CoA (R00742, EC 6.4.1.2). Catalysed by acetyl-CoA carboxylase, biotin carboxylase subunit: N643_14805; acetyl-CoA carboxylase carboxyl transferase subunit alpha: N643_01085; acetyl-CoA carboxylase carboxyl transferase subunit beta: N643_10515; acetyl-CoA carboxylase biotin carboxyl carrier protein: N643_14800.
(2) Malonyl-CoA <=> Malonyl-[acyl-carrier protein]. Malonyl-CoA + Acyl-carrier protein <=> CoA + Malonyl-[acyl-carrier protein] (R01626, EC 2.3.1.39). Catalysed by [acyl-carrier-protein] S-malonyltransferase: N643_04905.
(3) From the substrate of step 1: Acetyl-CoA <=> Acetyl-[acyl-carrier protein]. Reaction R01624. No gene is listed for this step.
(4) Acetyl-[acyl-carrier protein] + Malonyl-[acyl-carrier protein] <=> Acetoacetyl-[acp]. Reaction R04355 (N643_10555, N643_04920), as in step 1 of module M00083.
Alternative to steps 3-4: Acetyl-CoA + Malonyl-[acyl-carrier protein] <=> Acetoacetyl-[acp]. Acetyl-CoA + Malonyl-[acyl-carrier protein] <=> Acetoacetyl-[acp] + CoA + CO2 (R10707, EC 2.3.1.180). Catalysed by 3-oxoacyl-[acyl-carrier-protein] synthase III: N643_04900.

Pyruvate oxidation, pyruvate => acetyl-CoA (module M00307, complete in this genome):
(1) Pyruvate + Thiamin diphosphate => 2-(alpha-Hydroxyethyl)thiamine diphosphate. Pyruvate + Thiamin diphosphate <=> 2-(alpha-Hydroxyethyl)thiamine diphosphate + CO2 (R00014, EC 1.2.4.1, 2.2.1.6). Catalysed by pyruvate dehydrogenase E1 component: aceE (N643_00705); acetolactate synthase I/II/III large subunit: N643_00495, N643_16740, N643_17220; acetolactate synthase I/III small subunit: ilvH, N643_16735; acetolactate synthase II small subunit: ilvM.
(2) 2-(alpha-Hydroxyethyl)thiamine diphosphate + Enzyme N6-(lipoyl)lysine <=> [Dihydrolipoyllysine-residue acetyltransferase] S-acetyldihydrolipoyllysine + Thiamin diphosphate (R03270, EC 1.2.4.1). Catalysed by pyruvate dehydrogenase E1 component: aceE.
(3) [Dihydrolipoyllysine-residue acetyltransferase] S-acetyldihydrolipoyllysine => Acetyl-CoA + Enzyme N6-(dihydrolipoyl)lysine. Acetyl-CoA + Enzyme N6-(dihydrolipoyl)lysine <=> CoA + [Dihydrolipoyllysine-residue acetyltransferase] S-acetyldihydrolipoyllysine (R02569, EC 2.3.1.12). Catalysed by pyruvate dehydrogenase E2 component (dihydrolipoyllysine-residue acetyltransferase): aceF (N643_00710).
Alternative to steps 1-3: Pyruvate <=> Acetyl-CoA. Pyruvate + CoA + NAD+ <=> Acetyl-CoA + CO2 + NADH + H+ (R00209, EC 1.2.1.104). Catalysed by pyruvate dehydrogenase E1 component: aceE; dihydrolipoyl dehydrogenase: N643_00715; pyruvate dehydrogenase E2 component (dihydrolipoyllysine-residue acetyltransferase): aceF. Alternatively: 2 Reduced ferredoxin + Acetyl-CoA + CO2 + 2 H+ <=> 2 Oxidized ferredoxin + Pyruvate + CoA (R01196, EC 1.2.7.1). Catalysed by pyruvate-ferredoxin/flavodoxin oxidoreductase: N643_07170. Alternatively: Pyruvate + CoA + Oxidized flavodoxin <=> Acetyl-CoA + CO2 + Reduced flavodoxin (R10866, EC 1.2.8.1). Catalysed by pyruvate-ferredoxin/flavodoxin oxidoreductase: N643_07170.
(4) Enzyme N6-(dihydrolipoyl)lysine <=> Enzyme N6-(lipoyl)lysine. Enzyme N6-(dihydrolipoyl)lysine + NAD+ <=> Enzyme N6-(lipoyl)lysine + NADH + H+ (R07618, EC 1.8.1.4). Catalysed by dihydrolipoyl dehydrogenase: N643_00715.

UDP-L-FucNAc biosynthesis, UDP-GlcNAc => UDP-L-FucNAc (module M00923, complete in this genome):
(1) UDP-N-acetyl-alpha-D-glucosamine <=> UDP-2-acetamido-2,6-dideoxy-beta-L-arabino-hexos-4-ulose. UDP-N-acetyl-alpha-D-glucosamine <=> UDP-2-acetamido-2,6-dideoxy-beta-L-arabino-hexos-4-ulose + H2O (R09697, EC 4.2.1.115). Catalysed by UDP-N-acetylglucosamine 4,6-dehydratase: N643_09270.
(2) UDP-2-acetamido-2,6-dideoxy-beta-L-arabino-hexos-4-ulose <=> UDP-2-acetamido-2,6-dideoxy-beta-L-lyxo-4-hexulose (R12553, EC 1.1.1.367). Catalysed by UDP-2-acetamido-2,6-beta-L-arabino-hexul-4-ose reductase: N643_09265.
(3) UDP-2-acetamido-2,6-dideoxy-beta-L-lyxo-4-hexulose <=> UDP-2-acetamido-2,6-dideoxy-beta-L-talose. UDP-2-acetamido-2,6-dideoxy-beta-L-lyxo-4-hexulose + NADPH + H+ <=> UDP-2-acetamido-2,6-dideoxy-beta-L-talose + NADP+ (R12552, EC 1.1.1.367). Catalysed by UDP-2-acetamido-2,6-beta-L-arabino-hexul-4-ose reductase: N643_09265.
(4) UDP-2-acetamido-2,6-dideoxy-beta-L-talose <=> UDP-N-acetyl-beta-L-fucosamine (R10676, EC 5.1.3.28). Catalysed by UDP-N-acetyl-L-fucosamine synthase: N643_09260.

Thiamine salvage pathway, HMP/HET => TMP (module M00899, complete in this genome):
(1) 5-(2-Hydroxyethyl)-4-methylthiazole <=> 4-Methyl-5-(2-phosphooxyethyl)thiazole. ATP + 5-(2-Hydroxyethyl)-4-methylthiazole <=> ADP + 4-Methyl-5-(2-phosphooxyethyl)thiazole (R04448, EC 2.7.1.50). Catalysed by hydroxyethylthiazole kinase: N643_09540.
(2) New starting compound: 4-Amino-5-hydroxymethyl-2-methylpyrimidine <=> 4-Amino-2-methyl-5-(phosphooxymethyl)pyrimidine. ATP + 4-Amino-5-hydroxymethyl-2-methylpyrimidine <=> ADP + 4-Amino-2-methyl-5-(phosphooxymethyl)pyrimidine (R03471, EC 2.7.1.49). Catalysed by hydroxymethylpyrimidine/phosphomethylpyrimidine kinase: N643_09535.
(3) 4-Amino-2-methyl-5-(phosphooxymethyl)pyrimidine <=> 4-Amino-5-hydroxymethyl-2-methylpyrimidine diphosphate. Reaction R04509 (N643_09535), as in step 7 of module M00127.
(4) 4-Amino-5-hydroxymethyl-2-methylpyrimidine diphosphate + 4-Methyl-5-(2-phosphooxyethyl)thiazole <=> Thiamin monophosphate. 4-Amino-5-hydroxymethyl-2-methylpyrimidine diphosphate + 4-Methyl-5-(2-phosphooxyethyl)thiazole <=> Diphosphate + Thiamin monophosphate (R03223, EC 2.5.1.3). Catalysed by thiamine-phosphate pyrophosphorylase: N643_18335.

dTDP-D-Fuc4NAc biosynthesis, Glc-1P => dTDP-D-Fuc4NAc (module M01025, complete in this genome):
(1) D-Glucose 1-phosphate <=> dTDP-glucose. dTTP + D-Glucose 1-phosphate <=> Diphosphate + dTDP-glucose (R02328, EC 2.7.7.24). Catalysed by glucose-1-phosphate thymidylyltransferase: N643_17325.
(2) dTDP-glucose <=> dTDP-4-oxo-6-deoxy-D-glucose. dTDP-glucose <=> dTDP-4-oxo-6-deoxy-D-glucose + H2O (R06513, EC 4.2.1.46). Catalysed by dTDP-glucose 4,6-dehydratase: N643_17320.
(3) dTDP-4-oxo-6-deoxy-D-glucose <=> dTDP-4-amino-4,6-dideoxy-D-galactose. dTDP-4-amino-4,6-dideoxy-D-galactose + 2-Oxoglutarate <=> dTDP-4-oxo-6-deoxy-D-glucose + L-Glutamate (R04438, EC 2.6.1.59). Catalysed by dTDP-4-amino-4,6-dideoxygalactose transaminase: N643_17335.
(4) dTDP-4-amino-4,6-dideoxy-D-galactose <=> dTDP-4-acetamido-4,6-dideoxy-alpha-D-galactose. Acetyl-CoA + dTDP-4-amino-4,6-dideoxy-D-galactose <=> CoA + dTDP-4-acetamido-4,6-dideoxy-alpha-D-galactose (R10142, EC 2.3.1.210). Catalysed by dTDP-4-amino-4,6-dideoxy-D-galactose acyltransferase: N643_17330.

Serine biosynthesis, glycerate-3P => serine (module M00020, complete in this genome):
(1) 3-Phospho-D-glycerate <=> 3-Phosphonooxypyruvate. 3-Phospho-D-glycerate + NAD+ <=> 3-Phosphonooxypyruvate + NADH + H+ (R01513, EC 1.1.1.95). Catalysed by D-3-phosphoglycerate dehydrogenase / 2-oxoglutarate reductase: N643_13025.
(2) 3-Phosphonooxypyruvate <=> O-Phospho-L-serine. O-Phospho-L-serine + 2-Oxoglutarate <=> 3-Phosphonooxypyruvate + L-Glutamate (R04173, EC 2.6.1.52). Catalysed by phosphoserine aminotransferase: N643_04145.
(3) O-Phospho-L-serine <=> L-Serine. O-Phospho-L-serine + H2O <=> L-Serine + Orthophosphate (R00582, EC 3.1.3.3). Catalysed by phosphoserine phosphatase: N643_20490.

Phenylalanine biosynthesis, chorismate => phenylpyruvate => phenylalanine (module M00024, complete in this genome):
(1) Chorismate <=> Prephenate (R01715, EC 5.4.99.5). Catalysed by chorismate mutase: N643_05285; chorismate mutase / prephenate dehydratase: pheA (N643_11610); chorismate mutase / prephenate dehydrogenase: tyrA (N643_11620).
(2) Prephenate <=> Phenylpyruvate. Prephenate <=> Phenylpyruvate + H2O + CO2 (R01373, EC 4.2.1.51). Catalysed by chorismate mutase / prephenate dehydratase: pheA.
(3) Phenylpyruvate <=> L-Phenylalanine. L-Phenylalanine + 2-Oxoglutarate <=> Phenylpyruvate + L-Glutamate (R00694, EC 2.6.1.1, 2.6.1.57, 2.6.1.9). Catalysed by aspartate aminotransferase: N643_04250; histidinol-phosphate aminotransferase: N643_09205; aromatic-amino-acid transaminase: N643_18645.

Tyrosine biosynthesis, chorismate => HPP => tyrosine (module M00025, complete in this genome):
(1) Chorismate <=> Prephenate. Reaction R01715 (N643_05285, pheA, tyrA), as in step 1 of module M00024.
(2) Prephenate <=> 3-(4-Hydroxyphenyl)pyruvate. Prephenate + NAD+ <=> 3-(4-Hydroxyphenyl)pyruvate + CO2 + NADH + H+ (R01728, EC 1.3.1.12). Catalysed by chorismate mutase / prephenate dehydrogenase: tyrA.
(3) 3-(4-Hydroxyphenyl)pyruvate <=> L-Tyrosine. L-Tyrosine + 2-Oxoglutarate <=> 3-(4-Hydroxyphenyl)pyruvate + L-Glutamate (R00734, EC 2.6.1.1, 2.6.1.57, 2.6.1.9). Catalysed by aspartate aminotransferase: N643_04250; histidinol-phosphate aminotransferase: N643_09205; aromatic-amino-acid transaminase: N643_18645.

Proline biosynthesis, glutamate => proline (module M00015, complete in this genome):
(1) L-Glutamate <=> L-Glutamyl 5-phosphate. ATP + L-Glutamate <=> ADP + L-Glutamyl 5-phosphate (R00239, EC 2.7.2.11). Catalysed by glutamate 5-kinase: N643_01315.
(2) L-Glutamyl 5-phosphate <=> L-Glutamate 5-semialdehyde. L-Glutamate 5-semialdehyde + Orthophosphate + NADP+ <=> L-Glutamyl 5-phosphate + NADPH + H+ (R03313, EC 1.2.1.41). Catalysed by glutamate-5-semialdehyde dehydrogenase: N643_01320.
(3) L-Glutamate 5-semialdehyde <=> (S)-1-Pyrroline-5-carboxylate. L-Glutamate 5-semialdehyde <=> (S)-1-Pyrroline-5-carboxylate + H2O (R03314). Non-enzymatic.
(4) (S)-1-Pyrroline-5-carboxylate <=> L-Proline. L-Proline + NADP+ <=> (S)-1-Pyrroline-5-carboxylate + NADPH + H+ (R01251, EC 1.5.1.2). Catalysed by pyrroline-5-carboxylate reductase: N643_01625.

UDP-Glc biosynthesis, Glc => UDP-Glc (module M00549, complete in this genome):
(1) alpha-D-Glucose <=> alpha-D-Glucose 6-phosphate. Reaction R01786 (glk), as in step 1 of module M00001.
(2) alpha-D-Glucose 6-phosphate <=> D-Glucose 1-phosphate. D-Glucose 1-phosphate <=> alpha-D-Glucose 6-phosphate (R00959, EC 5.4.2.2). Catalysed by phosphoglucomutase: N643_02965.
(3) D-Glucose 1-phosphate <=> UDP-glucose. UTP + D-Glucose 1-phosphate <=> Diphosphate + UDP-glucose (R00289, EC 2.7.7.9). Catalysed by UTP--glucose-1-phosphate uridylyltransferase: N643_07785, N643_09325.

Phosphatidylethanolamine (PE) biosynthesis, PA => PS => PE (module M00093, complete in this genome):
(1) Phosphatidate <=> CDP-diacylglycerol. CTP + Phosphatidate <=> Diphosphate + CDP-diacylglycerol (R01799, EC 2.7.7.41). Catalysed by phosphatidate cytidylyltransferase: cdsA (N643_01035).
(2) CDP-diacylglycerol <=> Phosphatidylserine. CDP-diacylglycerol + L-Serine <=> CMP + Phosphatidylserine (R01800, EC 2.7.8.8). Catalysed by CDP-diacylglycerol---serine O-phosphatidyltransferase: pssA (N643_11520).
(3) Phosphatidylserine <=> Phosphatidylethanolamine. Phosphatidylserine <=> Phosphatidylethanolamine + CO2 (R02055, EC 4.1.1.65). Catalysed by phosphatidylserine decarboxylase: psd (N643_19200).

Arginine biosynthesis, ornithine => arginine (module M00844, complete in this genome):
(1) Carbamoyl phosphate + L-Ornithine <=> L-Citrulline. Carbamoyl phosphate + L-Ornithine <=> Orthophosphate + L-Citrulline (R01398, EC 2.1.3.3). Catalysed by ornithine carbamoyltransferase: N643_19665, N643_19685.
(2) L-Citrulline + L-Aspartate <=> N-(L-Arginino)succinate. ATP + L-Citrulline + L-Aspartate <=> AMP + Diphosphate + N-(L-Arginino)succinate (R01954, EC 6.3.4.5). Catalysed by argininosuccinate synthase: N643_14395.
(3) N-(L-Arginino)succinate <=> L-Arginine + Fumarate. N-(L-Arginino)succinate <=> Fumarate + L-Arginine (R01086, EC 4.3.2.1). Catalysed by argininosuccinate lyase: N643_18170.

CMP-Neu5Ac biosynthesis, bacteria, UDP-GlcNAc => CMP-Neu5Ac (module M00922, complete in this genome):
(1) UDP-N-acetyl-alpha-D-glucosamine <=> N-Acetyl-D-mannosamine. UDP-N-acetyl-alpha-D-glucosamine + H2O <=> N-Acetyl-D-mannosamine + UDP (R00414, EC 3.2.1.183). Catalysed by UDP-N-acetylglucosamine 2-epimerase (hydrolysing): N643_09305.
(2) N-Acetyl-D-mannosamine <=> N-Acetylneuraminate. N-Acetylneuraminate + Orthophosphate <=> N-Acetyl-D-mannosamine + Phosphoenolpyruvate + H2O (R01804, EC 2.5.1.56). Catalysed by N-acetylneuraminate synthase: N643_09315.
(3) N-Acetylneuraminate <=> CMP-N-acetylneuraminate. CTP + N-Acetylneuraminate <=> Diphosphate + CMP-N-acetylneuraminate (R01117, EC 2.7.7.43). Catalysed by N-acylneuraminate cytidylyltransferase: N643_09310.

Sulfoquinovose degradation, sulfoglycolytic Embden-Meyerhof pathway, beta-sulfoquinovose => (S)-DHPS (module M01049, complete in this genome):
(1) 6-Sulfo-beta-D-quinovose <=> 6-Deoxy-6-sulfo-D-fructose (R10765, EC 5.3.1.31). Catalysed by sulfoquinovose isomerase: N643_17745.
(2) 6-Deoxy-6-sulfo-D-fructose <=> 6-Deoxy-6-sulfo-D-fructose 1-phosphate. ATP + 6-Deoxy-6-sulfo-D-fructose <=> ADP + 6-Deoxy-6-sulfo-D-fructose 1-phosphate (R10970, EC 2.7.1.184). Catalysed by sulfofructose kinase: N643_17760.
(3) 6-Deoxy-6-sulfo-D-fructose 1-phosphate <=> (2S)-3-Sulfolactaldehyde. 6-Deoxy-6-sulfo-D-fructose 1-phosphate <=> Glycerone phosphate + (2S)-3-Sulfolactaldehyde (R10760, EC 4.1.2.57). Catalysed by sulfofructosephosphate aldolase: N643_17750.
(4) (2S)-3-Sulfolactaldehyde <=> (2S)-2,3-Dihydroxypropane-1-sulfonate. (2S)-2,3-Dihydroxypropane-1-sulfonate + NAD+ <=> (2S)-3-Sulfolactaldehyde + NADH + H+ (R10719, EC 1.1.1.373). Catalysed by 4-hydroxybutyrate dehydrogenase / sulfolactaldehyde 3-reductase: N643_17755.

GDP-Man biosynthesis, Fru-6P => GDP-Man (module M01000, complete in this genome):
(1) D-Fructose 6-phosphate <=> D-Mannose 6-phosphate. D-Mannose 6-phosphate <=> D-Fructose 6-phosphate (R00772, EC 5.3.1.8). Catalysed by mannose-6-phosphate isomerase: N643_06190.
(2) D-Mannose 6-phosphate <=> D-Mannose 1-phosphate (R01818, EC 5.4.2.8). Catalysed by phosphomannomutase: N643_03085, N643_09355.
(3) D-Mannose 1-phosphate <=> GDP-mannose. GTP + D-Mannose 1-phosphate <=> Diphosphate + GDP-mannose (R00885, EC 2.7.7.13). Catalysed by mannose-1-phosphate guanylyltransferase: cpsB (N643_09360).

Cysteine biosynthesis, serine => cysteine (module M00021, complete in this genome):
(1) L-Serine <=> O-Acetyl-L-serine. L-Serine + Acetyl-CoA <=> O-Acetyl-L-serine + CoA (R00586, EC 2.3.1.30). Catalysed by serine O-acetyltransferase: cysE (N643_16315).
(2) O-Acetyl-L-serine + Hydrogen sulfide <=> L-Cysteine. O-Acetyl-L-serine + Hydrogen sulfide <=> L-Cysteine + Acetate (R00897, EC 2.5.1.47). Catalysed by cysteine synthase: N643_01925, N643_10825.

C10-C20 isoprenoid biosynthesis, bacteria (module M00364, complete in this genome):
(1) Dimethylallyl diphosphate + Isopentenyl diphosphate <=> Geranyl diphosphate. Dimethylallyl diphosphate + Isopentenyl diphosphate <=> Diphosphate + Geranyl diphosphate (R01658, EC 2.5.1.1). Catalysed by farnesyl diphosphate synthase: N643_01790.
(2) Geranyl diphosphate + Isopentenyl diphosphate <=> trans,trans-Farnesyl diphosphate. Geranyl diphosphate + Isopentenyl diphosphate <=> Diphosphate + trans,trans-Farnesyl diphosphate (R02003, EC 2.5.1.10). Catalysed by farnesyl diphosphate synthase: N643_01790.
(3) trans,trans-Farnesyl diphosphate + Isopentenyl diphosphate <=> Geranylgeranyl diphosphate. Reaction R02061. No gene is listed for this step.

Glutathione biosynthesis, glutamate => glutathione (module M00118, complete in this genome):
(1) L-Glutamate <=> gamma-L-Glutamyl-L-cysteine. ATP + L-Glutamate + L-Cysteine <=> ADP + Orthophosphate + gamma-L-Glutamyl-L-cysteine (R00894, EC 6.3.2.2). Catalysed by glutamate---cysteine ligase: N643_11925; glutamate---cysteine ligase / carboxylate-amine ligase: N643_02440.
(2) gamma-L-Glutamyl-L-cysteine <=> Glutathione. ATP + gamma-L-Glutamyl-L-cysteine + Glycine <=> ADP + Orthophosphate + Glutathione (R00497, EC 6.3.2.3). Catalysed by glutathione synthase: N643_13240.

Phosphate acetyltransferase-acetate kinase pathway, acetyl-CoA => acetate (module M00579, complete in this genome):
(1) Acetyl-CoA <=> Acetyl phosphate. Acetyl-CoA + Orthophosphate <=> CoA + Acetyl phosphate (R00230, EC 2.3.1.8). Catalysed by phosphate acetyltransferase: N643_10395.
(2) Acetyl phosphate <=> Acetate. ATP + Acetate <=> ADP + Acetyl phosphate (R00315, EC 2.7.2.1). Catalysed by acetate kinase: N643_10390.

Glycogen degradation, glycogen => glucose-6P (module M00855, complete in this genome):
(1) Starch <=> D-Glucose 1-phosphate. Starch + Orthophosphate <=> Amylose + D-Glucose 1-phosphate (R02111, EC 2.4.1.1). Catalysed by glycogen phosphorylase: N643_15490, N643_15540; 4-alpha-glucanotransferase: malQ (N643_15485); glycogen debranching enzyme: N643_15555.
(2) D-Glucose 1-phosphate <=> D-Glucose 6-phosphate (R08639, EC 5.4.2.2). Catalysed by phosphoglucomutase: N643_02965.

Lipoic acid biosynthesis, plants and bacteria, octanoyl-ACP => dihydrolipoyl-E2/H (module M00881, complete in this genome):
(1) Octanoyl-[acp] <=> [Lipoyl-carrier protein E2]-N6-octanoyl-L-lysine. Reaction R12427. No gene is listed for this step.
(2) [Lipoyl-carrier protein E2]-N6-octanoyl-L-lysine <=> Enzyme N6-(dihydrolipoyl)lysine. [Lipoyl-carrier protein E2]-N6-octanoyl-L-lysine + [Fe-S] cluster scaffold protein carrying a [4Fe-4S]2+ cluster + 2 S-Adenosyl-L-methionine + 2 Reduced [2Fe-2S] ferredoxin + 8 H+ <=> Enzyme N6-(dihydrolipoyl)lysine + [Fe-S] cluster scaffold protein + 2 Hydrogen sulfide + 4 Fe2+ + 2 L-Methionine + 2 5'-Deoxyadenosine + 2 Oxidized [2Fe-2S] ferredoxin (R12423, EC 2.8.1.8). Catalysed by lipoyl synthase: N643_02690.
(3) From the substrate of step 1: Octanoyl-[acp] <=> [Glycine cleavage system H]-N6-octanoyl-L-lysine. Reaction R12428. No gene is listed for this step.
(4) [Glycine cleavage system H]-N6-octanoyl-L-lysine <=> Dihydrolipoylprotein. [Glycine cleavage system H]-N6-octanoyl-L-lysine + [Fe-S] cluster scaffold protein carrying a [4Fe-4S]2+ cluster + 2 S-Adenosyl-L-methionine + 2 Reduced [2Fe-2S] ferredoxin + 8 H+ <=> Dihydrolipoylprotein + [Fe-S] cluster scaffold protein + 2 Hydrogen sulfide + 4 Fe2+ + 2 L-Methionine + 2 5'-Deoxyadenosine + 2 Oxidized [2Fe-2S] ferredoxin (R12424, EC 2.8.1.8). Catalysed by lipoyl synthase: N643_02690.

Proline degradation, proline => glutamate (module M00970, complete in this genome):
(1) L-Proline <=> (S)-1-Pyrroline-5-carboxylate. L-Proline + Quinone <=> (S)-1-Pyrroline-5-carboxylate + Hydroquinone (R01253, EC 1.5.5.2). Catalysed by RHH-type transcriptional regulator, proline utilization regulon repressor / proline dehydrogenase / delta 1-pyrroline-5-carboxylate dehydrogenase: putA (N643_04575).
(2) (S)-1-Pyrroline-5-carboxylate <=> L-Glutamate 5-semialdehyde. L-Glutamate 5-semialdehyde <=> (S)-1-Pyrroline-5-carboxylate + H2O (R03314). Non-enzymatic.
(3) L-Glutamate 5-semialdehyde <=> L-Glutamate. L-Glutamate 5-semialdehyde + NADP+ + H2O <=> L-Glutamate + NADPH + H+ (R13148, EC 1.2.1.88). Catalysed by RHH-type transcriptional regulator, proline utilization regulon repressor / proline dehydrogenase / delta 1-pyrroline-5-carboxylate dehydrogenase: putA.

GDP-L-Fuc biosynthesis, GDP-Man => GDP-L-Fuc (module M01016, complete in this genome):
(1) GDP-mannose <=> GDP-4-dehydro-6-deoxy-D-mannose. GDP-mannose <=> GDP-4-dehydro-6-deoxy-D-mannose + H2O (R00888, EC 4.2.1.47). Catalysed by GDPmannose 4,6-dehydratase: N643_09380.
(2) GDP-4-dehydro-6-deoxy-D-mannose <=> GDP-L-fucose. GDP-L-fucose + NADP+ <=> GDP-4-dehydro-6-deoxy-D-mannose + NADPH + H+ (R05692, EC 1.1.1.271). Catalysed by GDP-L-fucose synthase: N643_09375.

UDP-ManNAcA biosynthesis, UDP-GlcNAc => UDP-ManNAcA (module M01014, complete in this genome):
(1) UDP-N-acetyl-alpha-D-glucosamine <=> UDP-N-acetyl-D-mannosamine (R00420, EC 5.1.3.14). Catalysed by UDP-N-acetylglucosamine 2-epimerase (non-hydrolysing): N643_17310.
(2) UDP-N-acetyl-D-mannosamine <=> UDP-N-acetyl-D-mannosaminouronate. UDP-N-acetyl-D-mannosamine + 2 NAD+ + H2O <=> UDP-N-acetyl-D-mannosaminouronate + 2 NADH + 2 H+ (R03317, EC 1.1.1.336). Catalysed by UDP-N-acetyl-D-mannosaminuronic acid dehydrogenase: wecC (N643_17315).

Reductive pentose phosphate cycle (Calvin cycle) (module M00165, partly present):
(1) CO2 + D-Ribulose 1,5-bisphosphate <=> 3-Phospho-D-glycerate. Reaction R00024. No gene is listed for this step.
(2) 3-Phospho-D-glycerate <=> 3-Phospho-D-glyceroyl phosphate. Reaction R01512 (N643_13115), as in step 7 of module M00001.
(3) 3-Phospho-D-glyceroyl phosphate <=> D-Glyceraldehyde 3-phosphate. Reaction R01061 (N643_05405), as in step 6 of module M00001.
(4) D-Glyceraldehyde 3-phosphate <=> Glycerone phosphate. Reaction R01015 (N643_17990), as in step 5 of module M00001.
(5) D-Glyceraldehyde 3-phosphate + Glycerone phosphate <=> D-Fructose 1,6-bisphosphate. Reaction R01068 (N643_13110, N643_09510), as in step 4 of module M00001.
(6) D-Fructose 1,6-bisphosphate <=> D-Fructose 6-phosphate. Reaction R00762 (N643_13160, N643_18010, N643_19530), as in step 8 of module M00003.
(7) D-Fructose 6-phosphate + D-Glyceraldehyde 3-phosphate <=> D-Erythrose 4-phosphate + D-Xylulose 5-phosphate. Reaction R01067 (N643_10405, N643_10410, N643_10935, N643_13185), as in step 8 of module M00004.
(8) D-Erythrose 4-phosphate + Glycerone phosphate <=> Sedoheptulose 1,7-bisphosphate. Sedoheptulose 1,7-bisphosphate <=> Glycerone phosphate + D-Erythrose 4-phosphate (R01829, EC 4.1.2.13). Catalysed by fructose-bisphosphate aldolase, class II: N643_13110; fructose-bisphosphate aldolase, class I: N643_09510.
(9) From the product of step 7: D-Erythrose 4-phosphate + D-Fructose 6-phosphate <=> Sedoheptulose 7-phosphate + D-Glyceraldehyde 3-phosphate. Reaction R08575 (N643_00030, N643_10930), as in step 7 of module M00004.
(10) From the product of step 8: Sedoheptulose 1,7-bisphosphate <=> Sedoheptulose 7-phosphate. Reaction R01845. No gene is listed for this step.
(11) Sedoheptulose 7-phosphate + D-Glyceraldehyde 3-phosphate <=> D-Ribose 5-phosphate + D-Xylulose 5-phosphate. Reaction R01641 (N643_10405, N643_10410, N643_10935, N643_13185), as in step 6 of module M00004.
(12) D-Ribose 5-phosphate <=> D-Ribulose 5-phosphate. Reaction R01056 (N643_13030), as in step 5 of module M00004.
(13) From the product of step 11: D-Xylulose 5-phosphate <=> D-Ribulose 5-phosphate. Reaction R01529 (N643_15330), as in step 4 of module M00004.
(14) D-Ribulose 5-phosphate <=> D-Ribulose 1,5-bisphosphate. ATP + D-Ribulose 5-phosphate <=> ADP + D-Ribulose 1,5-bisphosphate (R01523, EC 2.7.1.19). Catalysed by phosphoribulokinase: N643_15235.

Reductive citrate cycle (Arnon-Buchanan cycle) (module M00173, partly present):
(1) Acetyl-CoA <=> Pyruvate. Reaction R01196 (N643_07170), as in the alternative to steps 1-3 of module M00307. Alternatively: Reaction R10866 (N643_07170), as in the alternative to steps 1-3 of module M00307.
(2) Pyruvate <=> Phosphoenolpyruvate. ATP + Pyruvate + H2O <=> AMP + Phosphoenolpyruvate + Orthophosphate (R00199, EC 2.7.9.2). Catalysed by pyruvate, water dikinase: N643_05735.
(3) Phosphoenolpyruvate <=> Oxaloacetate. Orthophosphate + Oxaloacetate <=> H2O + Phosphoenolpyruvate + CO2 (R00345, EC 4.1.1.31). Catalysed by phosphoenolpyruvate carboxylase: N643_18150.
(4) Oxaloacetate <=> (S)-Malate. Reaction R00342 (N643_14700), as in step 8 of module M00982.
(5) (S)-Malate <=> Fumarate. Reaction R01082 (N643_05845, N643_06195, N643_18895, fumC, N643_13155), as in step 7 of module M00982.
(6) Fumarate <=> Succinate. Reaction R02164 (sdhA, sdhB, sdhC, sdhD, N643_19180, N643_19175, N643_19170, N643_19165), as in step 6 of module M00982.
(7) Succinate <=> Succinyl-CoA. ATP + Succinate + CoA <=> ADP + Orthophosphate + Succinyl-CoA (R00405, EC 6.2.1.5). Catalysed by succinyl-CoA synthetase alpha subunit: N643_03180; succinyl-CoA synthetase beta subunit: sucC (N643_03175).
(8) Succinyl-CoA <=> 2-Oxoglutarate. Reaction R01197. No gene is listed for this step.
(9) 2-Oxoglutarate <=> Isocitrate. Reaction R00267 (N643_05110), as in step 3 of module M00010.
(10) Isocitrate <=> cis-Aconitate. Reaction R01900 (N643_03400, N643_07580, N643_00735), as in step 2 of module M00010.
(11) cis-Aconitate <=> Citrate. Reaction R01325 (N643_03400, N643_07580, N643_00735), as in step 2 of module M00010.
(12) Citrate <=> (3S)-Citryl-CoA. Reaction R01322. No gene is listed for this step.
(13) (3S)-Citryl-CoA <=> Oxaloacetate + Acetyl-CoA. Reaction R00354. No gene is listed for this step.

De novo purine biosynthesis, PRPP + glutamine => IMP (module M00048, partly present):
(1) 5-Phospho-alpha-D-ribose 1-diphosphate + L-Glutamine <=> 5-Phosphoribosylamine. 5-Phosphoribosylamine + Diphosphate + L-Glutamate <=> L-Glutamine + 5-Phospho-alpha-D-ribose 1-diphosphate + H2O (R01072, EC 2.4.2.14). Catalysed by amidophosphoribosyltransferase: N643_10495.
(2) 5-Phosphoribosylamine <=> 5'-Phosphoribosylglycinamide. ATP + 5-Phosphoribosylamine + Glycine <=> ADP + Orthophosphate + 5'-Phosphoribosylglycinamide (R04144, EC 6.3.4.13). Catalysed by phosphoribosylamine---glycine ligase: N643_18395.
(3) 5'-Phosphoribosylglycinamide <=> 5'-Phosphoribosyl-N-formylglycinamide. Formate + ATP + 5'-Phosphoribosylglycinamide <=> ADP + Orthophosphate + 5'-Phosphoribosyl-N-formylglycinamide (R06974, EC 6.3.1.21). Catalysed by phosphoribosylglycinamide formyltransferase 2: N643_08375.
(4) 5'-Phosphoribosyl-N-formylglycinamide <=> 2-(Formamido)-N1-(5'-phosphoribosyl)acetamidine. Reaction R04463. No gene is listed for this step.
(5) 2-(Formamido)-N1-(5'-phosphoribosyl)acetamidine <=> Aminoimidazole ribotide. ATP + 2-(Formamido)-N1-(5'-phosphoribosyl)acetamidine <=> ADP + Orthophosphate + Aminoimidazole ribotide (R04208, EC 6.3.3.1). Catalysed by phosphoribosylformylglycinamidine cyclo-ligase: N643_11095.
(6) Aminoimidazole ribotide <=> 5-Carboxyamino-1-(5-phospho-D-ribosyl)imidazole. ATP + Aminoimidazole ribotide + HCO3- <=> ADP + Orthophosphate + 5-Carboxyamino-1-(5-phospho-D-ribosyl)imidazole (R07404, EC 6.3.4.18). Catalysed by 5-(carboxyamino)imidazole ribonucleotide synthase: N643_02260.
(7) 5-Carboxyamino-1-(5-phospho-D-ribosyl)imidazole <=> 1-(5-Phospho-D-ribosyl)-5-amino-4-imidazolecarboxylate (R07405, EC 5.4.99.18). Catalysed by 5-(carboxyamino)imidazole ribonucleotide mutase: purE (N643_02265).
(8) 1-(5-Phospho-D-ribosyl)-5-amino-4-imidazolecarboxylate <=> 1-(5'-Phosphoribosyl)-5-amino-4-(N-succinocarboxamide)-imidazole. ATP + 1-(5-Phospho-D-ribosyl)-5-amino-4-imidazolecarboxylate + L-Aspartate <=> ADP + Orthophosphate + 1-(5'-Phosphoribosyl)-5-amino-4-(N-succinocarboxamide)-imidazole (R04591, EC 6.3.2.6). Catalysed by phosphoribosylaminoimidazole-succinocarboxamide synthase: N643_11025.
(9) 1-(5'-Phosphoribosyl)-5-amino-4-(N-succinocarboxamide)-imidazole <=> 1-(5'-Phosphoribosyl)-5-amino-4-imidazolecarboxamide. 1-(5'-Phosphoribosyl)-5-amino-4-(N-succinocarboxamide)-imidazole <=> Fumarate + 1-(5'-Phosphoribosyl)-5-amino-4-imidazolecarboxamide (R04559, EC 4.3.2.2). Catalysed by adenylosuccinate lyase: N643_05085.
(10) 1-(5'-Phosphoribosyl)-5-amino-4-imidazolecarboxamide <=> 1-(5'-Phosphoribosyl)-5-formamido-4-imidazolecarboxamide. 10-Formyltetrahydrofolate + 1-(5'-Phosphoribosyl)-5-amino-4-imidazolecarboxamide <=> Tetrahydrofolate + 1-(5'-Phosphoribosyl)-5-formamido-4-imidazolecarboxamide (R04560, EC 2.1.2.3). Catalysed by phosphoribosylaminoimidazolecarboxamide formyltransferase / IMP cyclohydrolase: purH (N643_18400).
(11) 1-(5'-Phosphoribosyl)-5-formamido-4-imidazolecarboxamide <=> IMP. IMP + H2O <=> 1-(5'-Phosphoribosyl)-5-formamido-4-imidazolecarboxamide (R01127, EC 3.5.4.10). Catalysed by phosphoribosylaminoimidazolecarboxamide formyltransferase / IMP cyclohydrolase: purH.

Heme biosynthesis, plants and bacteria, glutamate => heme (module M00121, partly present):
(1) L-Glutamate <=> L-Glutamyl-tRNA(Glu). tRNA(Glu) + L-Glutamate + ATP <=> L-Glutamyl-tRNA(Glu) + Diphosphate + AMP (R05578, EC 6.1.1.17). Catalysed by glutamyl-tRNA synthetase: gltX (N643_10770).
(2) L-Glutamyl-tRNA(Glu) <=> (S)-4-Amino-5-oxopentanoate. L-Glutamyl-tRNA(Glu) + NADPH + H+ <=> (S)-4-Amino-5-oxopentanoate + tRNA(Glu) + NADP+ (R04109, EC 1.2.1.70). Catalysed by glutamyl-tRNA reductase: hemA (N643_07920).
(3) (S)-4-Amino-5-oxopentanoate <=> 5-Aminolevulinate. Reaction R02272. No gene is listed for this step.
(4) 5-Aminolevulinate <=> Porphobilinogen. 2 5-Aminolevulinate <=> Porphobilinogen + 2 H2O (R00036, EC 4.2.1.24). Catalysed by porphobilinogen synthase: N643_01555.
(5) Porphobilinogen <=> Hydroxymethylbilane. 4 Porphobilinogen + H2O <=> Hydroxymethylbilane + 4 Ammonia (R00084, EC 2.5.1.61). Catalysed by hydroxymethylbilane synthase: hemC (N643_17400).
(6) Hydroxymethylbilane <=> Uroporphyrinogen III. Hydroxymethylbilane <=> Uroporphyrinogen III + H2O (R03165, EC 4.2.1.75). Catalysed by uroporphyrinogen-III synthase: hemD (N643_17395).
(7) Uroporphyrinogen III <=> Coproporphyrinogen III. Uroporphyrinogen III <=> Coproporphyrinogen III + 4 CO2 (R03197, EC 4.1.1.37). Catalysed by uroporphyrinogen decarboxylase: hemE (N643_18355).
(8) Coproporphyrinogen III <=> Protoporphyrinogen IX. Coproporphyrinogen III + Oxygen <=> Protoporphyrinogen IX + 2 CO2 + 2 H2O (R03220, EC 1.3.3.3). Catalysed by coproporphyrinogen III oxidase: N643_10920. Alternatively: Coproporphyrinogen III + 2 S-Adenosyl-L-methionine <=> Protoporphyrinogen IX + 2 CO2 + 2 L-Methionine + 2 5'-Deoxyadenosine (R06895, EC 1.3.98.3). Catalysed by oxygen-independent coproporphyrinogen III oxidase: N643_17690.
(9) Protoporphyrinogen IX <=> Protoporphyrin. Protoporphyrinogen IX + 3 Quinone <=> Protoporphyrin + 3 Hydroquinone (R09489, EC 1.3.5.3). Catalysed by menaquinone-dependent protoporphyrinogen oxidase: hemG (N643_17615).
(10) Protoporphyrin <=> Heme. Protoporphyrin + Fe2+ <=> Heme + 2 H+ (R00310, EC 4.98.1.1). Catalysed by protoporphyrin/coproporphyrin ferrochelatase: N643_02085.

Lysine biosynthesis, succinyl-DAP pathway, aspartate => lysine (module M00016, partly present):
(1) L-Aspartate <=> 4-Phospho-L-aspartate. Reaction R00480 (N643_18500, thrA, metL), as in step 1 of module M00017.
(2) 4-Phospho-L-aspartate <=> L-Aspartate 4-semialdehyde. Reaction R02291 (N643_15565), as in step 2 of module M00017.
(3) L-Aspartate 4-semialdehyde <=> (2S,4S)-4-Hydroxy-2,3,4,5-tetrahydrodipicolinate. L-Aspartate 4-semialdehyde + Pyruvate <=> (2S,4S)-4-Hydroxy-2,3,4,5-tetrahydrodipicolinate + H2O (R10147, EC 4.3.3.7). Catalysed by 4-hydroxy-tetrahydrodipicolinate synthase: N643_11035.
(4) (2S,4S)-4-Hydroxy-2,3,4,5-tetrahydrodipicolinate <=> 2,3,4,5-Tetrahydrodipicolinate. 2,3,4,5-Tetrahydrodipicolinate + NAD+ + H2O <=> (2S,4S)-4-Hydroxy-2,3,4,5-tetrahydrodipicolinate + NADH + H+ (R04198, EC 1.17.1.8). Catalysed by 4-hydroxy-tetrahydrodipicolinate reductase: N643_00230. Alternatively: 2,3,4,5-Tetrahydrodipicolinate + NADP+ + H2O <=> (2S,4S)-4-Hydroxy-2,3,4,5-tetrahydrodipicolinate + NADPH + H+ (R04199, EC 1.17.1.8). Catalysed by 4-hydroxy-tetrahydrodipicolinate reductase: N643_00230.
(5) 2,3,4,5-Tetrahydrodipicolinate <=> N-Succinyl-2-L-amino-6-oxoheptanedioate. Succinyl-CoA + 2,3,4,5-Tetrahydrodipicolinate + H2O <=> CoA + N-Succinyl-2-L-amino-6-oxoheptanedioate (R04365, EC 2.3.1.117). Catalysed by 2,3,4,5-tetrahydropyridine-2,6-dicarboxylate N-succinyltransferase: dapD (N643_00990).
(6) N-Succinyl-2-L-amino-6-oxoheptanedioate <=> N-Succinyl-LL-2,6-diaminoheptanedioate. N-Succinyl-LL-2,6-diaminoheptanedioate + 2-Oxoglutarate <=> N-Succinyl-2-L-amino-6-oxoheptanedioate + L-Glutamate (R04475, EC 2.6.1.17). Catalysed by acetylornithine/N-succinyldiaminopimelate aminotransferase: argD.
